(S)-lactate fermentation to propanoate, acetate and hydrogen in an organism or community that the file does not name
Subsystem of Rectum.out.p_ctg.gfa.seq.fa.len.circular.fa.179 (ParkinsonLab/ChickenGIT_modeling), a genome-scale metabolic model of an organism or community that the file does not name. It holds 6 reactions and 5 genes.

- ATP + Acetate <-> ADP + Acetylphosphate in the cytosol. ATP:acetate phosphotransferase (EC 2.7.2.1), encoded by Rectum_out_p_ctg_gfa_seq_fa_len_circular_1511776_1512936 or Rectum_out_p_ctg_gfa_seq_fa_len_circular_1512977_1514164.
- Phosphate + Acetyl-CoA <-> CoA + Acetylphosphate in the cytosol. acetyl-CoA:phosphate acetyltransferase (EC 2.3.1.8), encoded by Rectum_out_p_ctg_gfa_seq_fa_len_circular_1510658_1511647.
- NAD + L-Lactate <-> H+ + Pyruvate + NADH in the cytosol. (S)-Lactate:NAD+ oxidoreductase (EC 1.1.1.27), encoded by Rectum_out_p_ctg_gfa_seq_fa_len_circular_211719_210817.
- Pyruvate + CoA -> Acetyl-CoA + Formate in the cytosol. Acetyl-CoA:formate C-acetyltransferase (EC 2.3.1.54), encoded by Rectum_out_p_ctg_gfa_seq_fa_len_circular_782857_785082.
- NAD + 3-Mercaptolactate <-> H+ + NADH + Mercaptopyruvate in the cytosol. 3-Mercaptolactate:NAD+ oxidoreductase (EC 1.1.1.27), encoded by Rectum_out_p_ctg_gfa_seq_fa_len_circular_211719_210817.
- CoA + 2-Oxobutyrate -> Formate + Propionyl-CoA in the cytosol. propanoyl-CoA:formate C-propanoyltransferase (EC 2.3.1.54), encoded by Rectum_out_p_ctg_gfa_seq_fa_len_circular_782857_785082.